Arginine and proline metabolism in Escherichia coli 541 1
Subsystem of AGORA2 Escherichia coli 541 1, a genome-scale metabolic model of Escherichia coli 541 1, version 2.01. It holds 46 reactions and 69 genes.

reaction | equation | compartment | EC | gene rule | PMID
1-Pyrroline-4-hydroxy-2-carboxylate aminohydrolase (decyclizing) | 1-Pyrroline-4-hydroxy-2-carboxylate + H2O + H+ <=> 2,5-Dioxopentanoate + Ammonium | cytosol | 3.5.4.22 | EC5411_RS16795 | -
5-deoxyadenosine nuclosidase | 5-Deoxyadenosine + H2O => 5-deoxyribose + Adenine | cytosol | - | - | -
Trans-aconitate methyltransferase | trans-Aconitate + S-Adenosyl-L-methionine => E-3-carboxy-2-pentenedioate 6-methyl ester + S-Adenosyl-L-homocysteine | cytosol | 2.1.1.144 | WP_001286555.1 or EC5411_RS06530 | -
S-Adenosyl-L-methionine:[myelin-basic-protein]-arginine N-omega methyltransferase | S-Adenosyl-L-methionine + [Myeline basic protein] L-arginine <=> S-Adenosyl-L-homocysteine + H+ + [Myeline basic protein] N(omega)-methyl-L-arginine | cytosol | - | WP_000096010.1 | -
acetylornithine transaminase | N(2)-acetyl-L-ornithine + 2-Oxoglutarate <=> 2-acetamido-5-oxopentanoate + L-glutamate | cytosol | 2.6.1.11 | 752786.3.2710_7.peg | -
glutamate 5-kinase | ATP + L-glutamate => ADP + L-Glutamate 5-phosphate | cytosol | 2.7.2.11 | 752786.3.1308.peg | -
Glutamate-5-semialdehyde dehydrogenase, reversible | L-Glutamate 5-phosphate + H+ + NADPH <=> L-Glutamate 5-semialdehyde + NADP+ + phosphate | cytosol | 1.2.1.41 | 752786.3.1309.peg | -
ornithine transacetylase | N(2)-acetyl-L-ornithine + L-glutamate <=> N-acetyl-L-glutamate(2-) + Ornithine | cytosol | 2.3.1.35 | 752786.3.2711_17.peg | -
acetylglutamate kinase | N-acetyl-L-glutamate(2-) + ATP => N-acetyl-L-gamma-glutamyl phosphate(3-) + ADP | cytosol | 2.7.2.8 | (EC5411_RS10695 or WP_001295507.1) or (EC5411_RS10695 or WP_001295507.1) | -
L-Arginine:glycine amidinotransferase | 4-Aminobutanoate + L-arginine <=> 4-Guanidinobutanoate + Ornithine | cytosol | - | WP_000130189.1 or EC5411_RS13295 or EC5411_RS02145 or EC5411_RS10635 or EC5411_RS09620 | -
4-Guanidinobutanoate amidinohydrolase | 4-Guanidinobutanoate + H2O <=> 4-Aminobutanoate + Urea | cytosol | - | EC5411_RS17135 or WP_001299008.1 | -
Adenosylmethionine Decarboxylase | S-Adenosyl-L-methionine + H+ => S-Adenosylmethioninamine + CO2 | cytosol | 4.1.1.50 | EC5411_RS10135 | -
allophanate hydrolase | Allophanate + H2O + 3 H+ => 2 CO2 + 2 Ammonium | cytosol | 3.5.1.54 | EC5411_RS12710 and EC5411_RS12715 | -
amidase | 4-Guanidinobutanamide + H2O => 4-Guanidinobutanoate + Ammonium | cytosol | 3.5.1.4 | EC5411_RS17745 | -
amidase | H2O + 2-Phenylacetamide => Ammonium + phenylacetate | cytosol | 3.5.1.4 | EC5411_RS17745 | -
amidase | Acetamide + H2O => Acetate + Ammonium | cytosol | 3.5.1.4 | EC5411_RS17745 | -
amidase | Acrylamide + H2O => acrylate + Ammonium | cytosol | 3.5.1.4 | EC5411_RS17745 | -
arginine decarboxylase | L-arginine + H+ => agmatinium(2+) + CO2 | cytosol | 4.1.1.19 | EC5411_RS07975 or EC5411_RS19965 or (WP_001295380.1 or WP_000978647.1) | -
agmatinase | agmatinium(2+) + H2O => Putrescine + Urea | cytosol | 3.5.3.11 | WP_000105559.1 or EC5411_RS19975 | -
Spermidine:putrescine 4-aminobutyltransferase | Putrescine + Spermidine <=> trimethylenediaminium + Homospermidine | cytosol | - | WP_001297633.1 or EC5411_RS10595 | -
Putrescine:putrescine 4-aminobutyltransferase (ammonia-forming) | 2 Putrescine <=> Homospermidine + Ammonium | cytosol | - | EC5411_RS10595 or WP_001297633.1 | -
Putrescine Transaminase | 2-Oxoglutarate + Putrescine => 4-Aminobutanal + L-glutamate | cytosol | 2.6.1.29 | EC5411_RS19260 or WP_001297164.1 | -
Arginine racemase | L-arginine <=> D-arginine | cytosol | - | EC5411_RS23710 or EC5411_RS02645 | -
Arginine succinyltransferase | L-arginine + Succinyl-CoA => CoA + H+ + N2-Succinyl-L-arginine | cytosol | 2.3.1.109 | WP_000989414.1 or EC5411_RS05530 | -
Succinylarginine dihydrolase | 2 H2O + 2 H+ + N2-Succinyl-L-arginine => CO2 + 2 Ammonium + N2-Succinyl-L-ornithine | cytosol | 2.6.1.69 | WP_000995005.1 or EC5411_RS05540 | -
Succinylornithine transaminase | 2-Oxoglutarate + N2-Succinyl-L-ornithine => L-glutamate + N2-Succinyl-L-glutamate 5-semialdehyde | cytosol | 2.6.1.81 | EC5411_RS05525 | -
Succinylglutamic semialdehyde dehydrogenase | H2O + NAD+ + N2-Succinyl-L-glutamate 5-semialdehyde => 2 H+ + NADH + N2-Succinyl-L-glutamate | cytosol | 1.2.1.71 | EC5411_RS05535 | -
Succinylglutamate desuccinylase | H2O + N2-Succinyl-L-glutamate => L-glutamate + Succinate | cytosol | 3.5.1.96 | (WP_000368492.1 or EC5411_RS05545) or (WP_000368492.1 or EC5411_RS05545) | -
Carbamate kinase | ATP + CO2 + Ammonium => ADP + Carbamoyl phosphate + 2 H+ | cytosol | - | WP_000661646.1 or WP_000855388.1 or EC5411_RS12550 or EC5411_RS17225 | -
N-acetylornithine carbamoyltransferase | N(2)-acetyl-L-ornithine + Carbamoyl phosphate => N-Acetyl-L-citrulline + phosphate | cytosol | 2.1.3.9 | EC5411_RS02140 or WP_000087299.1 or EC5411_RS19985 or WP_000098614.1 | -
Creatinine iminohydrolase | creatinine + H2O + H+ <=> N-Methylhydantoin + Ammonium | cytosol | - | WP_001176295.1 or EC5411_RS15650 | -
L-Erythro-4-Hydroxyglutamate:2-Oxoglutarate Aminotransferase | 2-Oxoglutarate + erythro-4-hydroxy-L-glutamate(1-) => 4-hydroxy-2-oxoglutarate(2-) + L-glutamate | cytosol | 2.6.1.1 | EC5411_RS14040 or WP_000462687.1 | -
2-dehydro-3-deoxy-phosphogluconate aldolase | 4-hydroxy-2-oxoglutarate(2-) <=> glyoxylate + Pyruvate | cytosol | 4.1.2.14 | (EC5411_RS05000 and EC5411_RS05000) or EC5411_RS05000 | -
gamma-glutamyl-gamma aminobutyric acid dehydrogenase | gamma-glutamyl-gamma-butyraldehyde + H2O + NADP+ <=> gamma-glutamyl-gamma aminobutyric acid + 2 H+ + NADPH | cytosol | 1.2.1.- | EC5411_RS15770 or (EC5411_RS22575 or WP_000799956.1 or WP_001289176.1) | -
Gamma-glutamyl-gamma aminobutyric acid dehydrogenase, NAD | gamma-glutamyl-gamma-butyraldehyde + H2O + NAD+ <=> gamma-glutamyl-gamma aminobutyric acid + 2 H+ + NADH | cytosol | 1.2.1.- | EC5411_RS15770 or (EC5411_RS22575 or WP_000799956.1 or WP_001289176.1) | -
methylthioadenosine nucleosidase | 5-Methylthioadenosine + H2O => 5-Methylthio-D-ribose + Adenine | cytosol | 3.2.2.16 | EC5411_RS10335 and EC5411_RS10335 | -
5-methylthioribose kinase | 5-Methylthio-D-ribose + ATP => 5-Methylthio-5-deoxy-D-ribose 1-phosphate + ADP + H+ | cytosol | 2.7.1.100 | EC5411_RS08975 or WP_000132330.1 | -
5-Methylthioribose-1-Phosphate Isomerase | 5-Methylthio-5-deoxy-D-ribose 1-phosphate <=> 5-Methylthio-5-deoxy-D-ribulose 1-phosphate | cytosol | 5.3.1.23 | WP_001022014.1 or EC5411_RS08980 | -
L-ProlineNADP+ 5-oxidoreductase | NADP+ + L-proline <=> 1-Pyrroline-5-carboxylate + 2 H+ + NADPH | cytosol | 1.5.1.2 | EC5411_RS16935 or WP_001295331.1 | -
L-ProlineNAD+ 5-Oxidoreductase | NAD+ + L-proline => 1-Pyrroline-5-carboxylate + 2 H+ + NADH | cytosol | 1.5.1.2, 1.5.99.8 | EC5411_RS16935 or WP_001295331.1 | -
Proline Dehydrogenase | FAD + L-proline => 1-Pyrroline-5-carboxylate + FADH2 + H+ | cytosol | 1.5.-.-, 1.5.99.8 | EC5411_RS14485 | -
Proline dehydrogenase (trans-4-Hydroxy-L-proline) | trans-4-hydroxy-L-proline + FAD <=> L-1-Pyrroline-3-hydroxy-5-carboxylate + FADH2 + H+ | cytosol | 1.5.99.8 | EC5411_RS14485 | -
Glutathionylspermidine amidase | Glutathionylspermidine + H2O => Reduced glutathione + Spermidine | cytosol | 3.5.1.78 | EC5411_RS19650 | -
Glutathionylspermidine synthetase | ATP + Reduced glutathione + Spermidine => ADP + Glutathionylspermidine + H+ + phosphate | cytosol | 6.3.1.8 | EC5411_RS19650 | -
Spermidine acetyltransferase | Acetyl-CoA + Spermidine => N(1)-acetylspermidinium(2+) + CoA + H+ | cytosol | 2.3.1.57 | WP_001138581.1 or EC5411_RS06345 | -
Spermidine acetyltransferase (N8) | Acetyl-CoA + Spermidine => CoA + H+ + N(8)-acetylspermidinium(2+) | cytosol | 2.3.1.57, 2.6.1.29 | WP_001138581.1 or EC5411_RS06345 | -